BiGGr 562_50520: Unassigned
Organism: Escherichia coli (genome 562.50520)
26 reactions and 36 genes.
The model file names no subsystems; reactions are grouped by the subsystem or pathway that their identifiers have in BiGG, VMH, KEGG or MetaCyc, so a group may be only a fragment of its pathway.

- carbon dioxide + water ⇌ hydrogencarbonate + hydron in the cytosol. HCO3 equilibration reaction, encoded by IGLLOCOK_04300 or IGLLOCOK_04511.
- 2 hydron + 2 superoxide → hydrogen peroxide + dioxygen in the cytosol. superoxide dismutase, encoded by IGLLOCOK_03625 or IGLLOCOK_01232.
- 2 water + dioxygen + 7H-purine-2,6,8-triol → 1-(5-hydroxy-2-oxo-2,3-dihydroimidazol-4-yl)urea + carbon dioxide + hydrogen peroxide in the cytosol. uricase (EC 1.7.3.3), no gene assigned.
- hydrogen peroxide + hydron + NADH(2-) → 2 water + NAD(1-) in the cytosol. NADH peroxidase (EC 1.11.1.1), encoded by IGLLOCOK_00007 and IGLLOCOK_00006.
- betaine aldehyde + water + NAD(1-) → glycine betaine + 2 hydron + NADH(2-) in the cytosol. betaine-aldehyde dehydrogenase (EC 1.2.1.8), encoded by IGLLOCOK_04479.
- choline + NAD(1-) → betaine aldehyde + hydron + NADH(2-) in the cytosol. choline dehydrogenase (EC 1.1.1, 1.1.1.1), encoded by IGLLOCOK_04478.
- betaine aldehyde + water + NADP(3-) → glycine betaine + 2 hydron + NADPH(4-) in the cytosol. betaine-aldehyde dehydrogenase (EC 1.2.1.8), encoded by IGLLOCOK_04479.
- 2 Flavodoxin semi oxidized + NADPH(4-) → 2 Flavodoxin reduced + hydron + NADP(3-) in the cytosol. Flavodoxin reductase (NADPH), encoded by (IGLLOCOK_03641 and IGLLOCOK_02529) or (IGLLOCOK_03641 and IGLLOCOK_00072).
- Thiosulfate + hydrogen cyanide → hydron + sulfite + thiocyanate in the cytosol. Cyanide sulfurtransferase, encoded by IGLLOCOK_03087 or IGLLOCOK_02259 or IGLLOCOK_02145.
- 2 hydrogen peroxide → 2 water + dioxygen in the cytosol. catalase (EC 1.11.1.21, 1.11.1.6), encoded by IGLLOCOK_01308 or IGLLOCOK_03665.
- 2 hydron + 2 superoxide → hydrogen peroxide + dioxygen in the periplasm. superoxide dismutase (EC 1.15.1.1), encoded by IGLLOCOK_01223.
- water + hydrogenphosphite → dihydrogen + hydrogenphosphate in the periplasm. Phosphonate hydrogenase (periplasm), encoded by IGLLOCOK_04547.
- Glutaredoxin (oxidized) + 2 glutathionate(1-) → Glutaredoxin (reduced) + glutathione disulfide(2-) in the cytosol. Glutaredoxin reductase, encoded by IGLLOCOK_00506 or IGLLOCOK_03299 or IGLLOCOK_01230 or IGLLOCOK_00256.
- trans-aconitate(3-) + (S)-S-adenosyl-L-methionine → (2E)-3-(methoxycarbonyl)pent-2-enedioate(2-) + S-adenosyl-L-homocysteine zwitterion in the cytosol. Trans-aconitate methyltransferase (EC 2.1.1.144), encoded by IGLLOCOK_01057.
- ATP(4-) + water + selanide → Selenophosphate + adenosine 5'-monophosphate(2-) + hydrogenphosphate in the cytosol. Selenophosphate synthase, encoded by IGLLOCOK_01339.
- Applipoprotein + 1,2-dihexadecanoyl-sn-glycero-3-phosphoethanolamine zwitterion → 2-hexadecanoyl-sn-glycero-3-phosphoethanolamine zwitterion + Lipoprotein in the periplasm. Apolipoprotein N-acyltransferase (phosphatidylethanolamine, periplasm), encoded by IGLLOCOK_01254 and IGLLOCOK_00048.
- Applipoprotein + Phosphatidylglycerol (dihexadecanoyl, n-C16:0) → 2-Acyl-sn-glycero-3-phosphoglycerol (n-C16:0) + Lipoprotein in the periplasm. Apolipoprotein N-acyltransferase (phosphatidylglycerol, periplasm), encoded by IGLLOCOK_01254 and IGLLOCOK_00048.
- Reduced thioredoxin + hydrogen peroxide → Oxidized thioredoxin + 2 water in the cytosol. Hydrogen peroxide reductase (thioredoxin), encoded by (IGLLOCOK_03484 and IGLLOCOK_02100) or IGLLOCOK_01287 or (IGLLOCOK_02206 and IGLLOCOK_02100).
- Protein disulfide isomerase II (oxidized) + 2 glutathionate(1-) → Protein disulfide isomerase II (reduced) + glutathione disulfide(2-) in the periplasm. DsbC:glutathione thiotransferase, encoded by IGLLOCOK_02527.
- Periplasmic disulfide isomerase/thiol-disulphide oxidase (oxidized) + 2 glutathionate(1-) → Periplasmic disulfide isomerase/thiol-disulphide oxidase (reduced) + glutathione disulfide(2-) in the periplasm. DsbG:glutathione thiotransferase, encoded by IGLLOCOK_00005.
- Periplasmic protein disulfide isomerase I (reduced) [periplasm] + ubiquinone-8 [cytosol] → Periplasmic protein disulfide isomerase I (oxidized) [periplasm] + ubiquinol-8 [cytosol]. DsbA protein reoxidation reaction (aerobic), encoded by IGLLOCOK_00671 and IGLLOCOK_03564.
- Periplasmic protein disulfide isomerase I (reduced) [periplasm] + menaquinone-8 [cytosol] → Periplasmic protein disulfide isomerase I (oxidized) [periplasm] + menaquinol-8 [cytosol]. DsbA protein reoxidation reaction (anaerobic), encoded by IGLLOCOK_00671 and IGLLOCOK_03564.
- Fused thiol:disulfide interchange protein (oxidized) + Reduced thioredoxin → Fused thiol:disulfide interchange protein (reduced) + Oxidized thioredoxin in the cytosol. DsbD reductase, encoded by (IGLLOCOK_02206 and IGLLOCOK_03866) or (IGLLOCOK_03484 and IGLLOCOK_03866).
- (S)-S-adenosyl-L-methionine + tellurite → S-adenosyl-L-homocysteine zwitterion + methanetelluronate(1-) in the cytosol. tellurite methyltransferase, encoded by IGLLOCOK_00955.
- 2 glutathionate(1-) + hydrogen peroxide → glutathione disulfide(2-) + 2 water in the cytosol. glutathione peridoxase (EC 1.11.1.9), encoded by IGLLOCOK_01287.
- trans-aconitate(3-) ⇌ cis-aconitate(3-) in the cytosol. aconitate isomerase (spontaneous) (EC 5.3.3.7), spontaneous (no gene).

Genes: IGLLOCOK_04300, IGLLOCOK_04511, IGLLOCOK_04479, IGLLOCOK_03087, IGLLOCOK_02259, IGLLOCOK_02145, IGLLOCOK_03625, IGLLOCOK_01232, IGLLOCOK_01308, IGLLOCOK_03665, IGLLOCOK_01223, IGLLOCOK_04547, IGLLOCOK_04478, IGLLOCOK_00506, IGLLOCOK_03299, IGLLOCOK_01230, IGLLOCOK_00256, IGLLOCOK_01057, IGLLOCOK_01339, IGLLOCOK_01254, IGLLOCOK_00048, IGLLOCOK_03484, IGLLOCOK_02100, IGLLOCOK_01287, IGLLOCOK_02206, IGLLOCOK_02527, IGLLOCOK_00005, IGLLOCOK_00671, IGLLOCOK_03564, IGLLOCOK_03866, IGLLOCOK_00007, IGLLOCOK_00006, IGLLOCOK_03641, IGLLOCOK_02529, IGLLOCOK_00072, IGLLOCOK_00955